SRR9274953.asm1 (Gibbons-Lab/2021_microbiome_course_data): Folate Metabolism
Organism: an organism or community that the file does not name
13 reactions and 14 genes.
The model file names no subsystems; reactions are grouped by the subsystem or pathway that their identifiers have in BiGG, VMH, KEGG or MetaCyc, so a group may be only a fragment of its pathway.

- Folate + NADPH + H+ → 7,8-Dihydrofolate + NADP+ in the cytosol. Folate reductase (EC 1.5.1.3), encoded by k141_298_37.
- ATP + Formate + 5,6,7,8-Tetrahydrofolate → 10-Formyltetrahydrofolate + ADP + Phosphate in the cytosol. Formate-tetrahydrofolate ligase (EC 6.3.4.3), encoded by k141_473_17 or k141_952_11.
- H2O + 5,10-Methenyltetrahydrofolate ⇌ 10-Formyltetrahydrofolate + H+ in the cytosol. Methenyltetrahydrofolate cyclohydrolase (EC 1.5.1.15, 3.5.4.9), encoded by k141_473_17 or k141_952_11.
- Glycolaldehyde + H2O + NAD+ → Glycolate + 2 H+ + NADH in the cytosol. Glycolaldehyde dehydrogenase (EC 1.2.1.21), encoded by k141_473_145.
- Glycine + NAD+ + 5,6,7,8-Tetrahydrofolate → CO2 + 5,10-Methylenetetrahydrofolate + NADH + Ammonium in the cytosol. Glycine Cleavage System (EC 1.4.4.2, 1.8.1.4, 2.1.2.10), encoded by k141_473_99 or (k141_427_8 and k141_473_200) or (k141_427_8 and k141_473_99).
- 5,10-Methylenetetrahydrofolate + NADP+ ⇌ 5,10-Methenyltetrahydrofolate + NADPH in the cytosol. Methylenetetrahydrofolate dehydrogenase (NADP) (EC 1.5.1.5), encoded by k141_473_17 or k141_952_11.
- H2O + 5,10-Methenyltetrahydrofolate → 10-Formyltetrahydrofolate + H+ in the cytosol. Methenyltetrahydrofolate cyclohydrolase (EC 1.5.1.15, 3.5.4.9), encoded by k141_473_17.
- H2O + 5,10-Methenyltetrahydrofolate → 5-Formyltetrahydrofolate + H+ in the cytosol. Tetrahydrofolate aminomethyltransferase (EC 2.1.2.10), encoded by k141_473_58.
- 5-Formyltetrahydrofolate + ATP → ADP + 5,10-Methenyltetrahydrofolate + Phosphate in the cytosol. 5 formethyltetrahydrofolate cyclo ligase (EC 6.3.3.2), encoded by k141_227_1 or k141_935_60.
- 5,10-Methylenetetrahydrofolate + NAD+ → 5,10-Methenyltetrahydrofolate + NADH in the cytosol. Methylenetetrahydrofolate dehydrogenase  NAD (EC 1.5.1.15), encoded by k141_473_17.
- 2 H+ + 5,10-Methylenetetrahydrofolate + NADPH → 5-Methyltetrahydrofolate + NADP+ in the cytosol. 5 10 methylenetetrahydrofolatereductase  NADPH (EC 1.5.1.20), encoded by k141_1026_2.
- 2 Amino 4 hydroxy 6 hydroxymethyl 7 8 dihydropteridine + ATP → 2 Amino 4 hydroxy 6 hydroxymethyl 7 8 dihydropteridine diphosphate + AMP + H+ in the cytosol. 2-amino-4-hydroxy-6-hydroxymethyldihydropteridine diphosphokinase, encoded by k141_298_55 or k141_298_56 or k141_298_57.
- 2 Amino 4 hydroxy 6 hydroxymethyl 7 8 dihydropteridine diphosphate + 4-Aminobenzoate → Dihydropteroate + Diphosphate in the cytosol. Dihydropteroate synthase (EC 2.5.1.15), encoded by k141_298_56.